SRR9206254.asm1 (Gibbons-Lab/2021_microbiome_course_data): Pyrimidine catabolism
Organism: an organism or community that the file does not name
4 reactions and 5 genes.
The model file names no subsystems; reactions are grouped by the subsystem or pathway that their identifiers have in BiGG, VMH, KEGG or MetaCyc, so a group may be only a fragment of its pathway.

1. Dihydropyrimidinase (5,6-dihydrouracil) (DHPM1), EC 3.5.2.2
   5,6-dihydrouracil + H2O → N-Carbamoyl-beta-alanine + H+  (cytosol)
   Genes: k141_121_3
   Rhea 16121, 16122; KEGG R02269; MetaNetX MNXR97432

2. Dihydropyrimidinase (dihydrothymine) (DHPM2), EC 3.5.2.2
   5,6-Dihydrothymine + H2O → 3-Ureidoisobutyrate + H+  (cytosol)
   Genes: k141_121_3 or k141_128_73
   Rhea 37335, 37336; MetaNetX MNXR97433

3. Dihydrouracil dehydrogenase (NADP) (DURAD), EC 1.3.1.2
   5,6-dihydrouracil + NADP+ ⇌ H+ + NADPH + Uracil  (cytosol)
   Genes: k141_354_5 or k141_716_2 or (k141_354_5 and k141_676_9)
   Rhea 18093, 18094; KEGG R00978; MetaNetX MNXR97814

4. Dihydrothymin dehydrogenase (NADP) (DURAD2), EC 1.3.1.2
   5,6-Dihydrothymine + NADP+ ⇌ H+ + NADPH + Thymine  (cytosol)
   Genes: k141_354_5 or k141_716_2 or (k141_354_5 and k141_676_9)
   MetaNetX MNXR97815

Genes: k141_121_3, k141_128_73, k141_354_5, k141_716_2, k141_676_9